# Cardiolipin Biosynthesis CL(i-12:0/a-15:0/i-13:0/18:2(9Z,11Z)) (SMP0049893, PW050801)

Organism: Homo sapiens
Category: Disease

## Description
Cardiolipin (CL) is an important component of the inner mitochondrial membrane where it constitutes about 20% of the total lipid composition. It is essential for the optimal function of numerous enzymes that are involved in mitochondrial energy metabolism. (Wikipedia) Cardiolipin biosynthesis occurs mainly in the mitochondria, but there also exists an alternative synthesis route for CDP-diacylglycerol that takes place in the endoplasmic reticulum. This second route may supplement this pathway. All membrane-localized enzymes are coloured dark green in the image. First, dihydroxyacetone phosphate (or glycerone phosphate) from glycolysis is used by the cytosolic enzyme glycerol-3-phosphate dehydrogenase [NAD(+)] to synthesize sn-glycerol 3-phosphate. Second, the mitochondrial outer membrane enzyme glycerol-3-phosphate acyltransferase esterifies an acyl-group to the sn-1 position of sn-glycerol 3-phosphate to form 1-acyl-sn-glycerol 3-phosphate (lysophosphatidic acid or LPA). Third, the enzyme 1-acyl-sn-glycerol-3-phosphate acyltransferase converts LPA into phosphatidic acid (PA or 1,2-diacyl-sn-glycerol 3-phosphate) by esterifying an acyl-group to the sn-2 position of the glycerol backbone. PA is then transferred to the inner mitochondrial membrane to continue cardiolipin synthesis. Fourth, magnesium-dependent phosphatidate cytidylyltransferase catalyzes the conversion of PA into CDP-diacylglycerol. Fifth, CDP-diacylglycerol--glycerol-3-phosphate 3-phosphatidyltransferase synthesizes phosphatidylglycerophosphate (PGP). Sixth, phosphatidylglycerophosphatase and protein-tyrosine phosphatase dephosphorylates PGP to form phosphatidylglycerol (PG). Last, cardiolipin synthase catalyzes the synthesis of cardiolipin by transferring a phosphatidyl group from a second CDP-diacylglycerol to PG. It requires a divalent metal cation cofactor. Newly synthesized cardiolipins undergo remodeling, a process carried out by the enzyme tafazzin. A mutated tafazzin gene disrupts this post-synthetic remodeling and causes Barth syndrome (BTHS), an X-linked human disease (PMID: 16973164). BTHS patients seem to lack acyl specificity and consequently, many potential cardiolipin species can exist (PMID: 16226238).

## Reactions
1. NADH + Dihydroxyacetone phosphate + Hydrogen Ion => NAD + Glycerol 3-phosphate; enzyme: Glycerol-3-phosphate dehydrogenase [NAD(+)], cytoplasmic (GPD1)
2. Isododecanoyl-CoA + Glycerol 3-phosphate => Coenzyme A + LPA(i-12:0/0:0); enzyme: Glycerol-3-phosphate acyltransferase 1, mitochondrial (GPAM)
3. LPA(i-12:0/0:0) + Anteisopentadecanoyl-CoA => Coenzyme A + PA(i-12:0/a-15:0); enzyme: 1-acyl-sn-glycerol-3-phosphate acyltransferase epsilon (AGPAT5)
4. Cytidine triphosphate + PA(i-12:0/a-15:0) => CDP-DG(i-12:0/a-15:0) + Pyrophosphate; enzyme: Phosphatidate cytidylyltransferase 2 (CDS2); EC 2.7.7.41
5. CDP-DG(i-12:0/a-15:0) + Glycerol 3-phosphate => Cytidine monophosphate + PGP(i-12:0/a-15:0); enzyme: CDP-diacylglycerol--glycerol-3-phosphate 3-phosphatidyltransferase, mitochondrial (PGS1); EC 2.7.8.5
6. Water + PGP(i-12:0/a-15:0) => PG(i-12:0/a-15:0) + Phosphate; enzyme: Phosphatidylglycerophosphatase and protein-tyrosine phosphatase 1 (PTPMT1)
7. CDP-DG(i-13:0/18:2(9Z,11Z)) + PG(i-12:0/a-15:0) => Cytidine monophosphate + CL(i-12:0/a-15:0/i-13:0/18:2(9Z,11Z)); enzyme: Cardiolipin synthase (CRLS1)

## Linked pathways
Glycolysis via Dihydroxyacetone phosphate

## Proteins
Phosphatidate cytidylyltransferase 2 (CDS2, O95674); Cardiolipin synthase (CRLS1, Q9UJA2); CDP-diacylglycerol--glycerol-3-phosphate 3-phosphatidyltransferase, mitochondrial (PGS1, Q32NB8); Glycerol-3-phosphate acyltransferase 1, mitochondrial (GPAM, Q9HCL2); Glycerol-3-phosphate dehydrogenase [NAD(+)], cytoplasmic (GPD1, P21695); Phosphatidylglycerophosphatase and protein-tyrosine phosphatase 1 (PTPMT1, Q8WUK0); 1-acyl-sn-glycerol-3-phosphate acyltransferase epsilon (AGPAT5, Q9NUQ2)

## Metabolites
Anteisopentadecanoyl-CoA; CDP-DG(i-12:0/a-15:0); CDP-DG(i-13:0/18:2(9Z,11Z)); CL(i-12:0/a-15:0/i-13:0/18:2(9Z,11Z)); Coenzyme A; Cytidine monophosphate; Cytidine triphosphate; Dihydroxyacetone phosphate; Glycerol 3-phosphate; Hydrogen Ion; Isododecanoyl-CoA; LPA(i-12:0/0:0); NAD; NADH; PA(i-12:0/a-15:0); PG(i-12:0/a-15:0); PGP(i-12:0/a-15:0); Phosphate; Pyrophosphate; Water

## References
PMID 16678169, PMID 21173190, PMID 22409430, PMID 18238778, PMID 16460752, PMID 24549054, PMID 7772607, PMID 14702039, PMID 17974005